Geraniol degradation in Bacillus amyloliquefaciens Y2
Subsystem of Path2Models BMID000000142839, a genome-scale metabolic model of Bacillus amyloliquefaciens Y2. It holds 1 reaction and 1 gene.
The model assigns no subsystems; reactions are grouped by the KEGG pathway of their KEGG reaction, so a group may be only a fragment of its pathway. Arrows are two-way because the pipeline did not curate directions.

- 4 H(+) + acetate + 7-methyl-3-oxooct-6-enoyl-CoA OK ⇌ 4 H(+) + 3-hydroxy-3-(4-methylpent-3-en-1-yl)glutaryl-CoA(5-) in the intracellular. 3-hydroxy-3-(4-methylpent-3-en-1-yl)glutaryl-CoA acetate-lyase (7-methyl-3-oxooct-6-enoyl-CoA-forming) (EC 4.1.3.26, 4.1.3.4), encoded by MUS_2189. KEGG R08090.